Path2Models BMID000000141722: Glucosinolate biosynthesis
Organism: Anaerococcus prevotii (strain ATCC 9321 / DSM 20548 / JCM 6508 / PC1)
2 reactions.
The model assigns no subsystems; reactions are grouped by the KEGG pathway of their KEGG reaction, so a group may be only a fragment of its pathway. Arrows are two-way because the pipeline did not curate directions.

1. L-Valine:2-oxoglutarate aminotransferase (MNXR32586_i), EC 2.6.1.42, 2.6.1.6
   3-methyl-2-oxobutanoate + L-glutamate ⇌ L-valine zwitterion + 2-oxoglutarate  (intracellular)

2. L-Isoleucine:2-oxoglutarate aminotransferase (MNXR31743_i), EC 2.6.1.42, 2.6.1.67
   2-oxoglutarate + L-isoleucine zwitterion ⇌ (S)-3-methyl-2-oxovalerate + L-glutamate  (intracellular)